blankName (saracardoso/Metabolic_Models): Isolated
Organism: Homo sapiens
21 reactions and 474 genes.

1. MAR08643, EC 3.1.1.1, 3.1.1.84, 3.1.1.56
   cocaine + H2O -> benzoate + ecgonine-methyl ester + H+  (cytosol)
   Genes: CES5A or CES3 or CES2 or CES1

2. MAR08645, EC 3.1.1.84
   cocaine + H2O -> benzoate + ecgonine-methyl ester + H+  (endoplasmic reticulum)
   Genes: CES2 Closed in the default model.

3. MAR09465, EC 3.2.1.10
   H2O + isomaltose -> 2 glucose  (extracellular)
   Genes: SI
   Evidence: PMID 17194452 Closed in the default model.

4. MAR09474, EC 2.1.1.6
   hippurate + SAM -> H+ + O-methylhippurate + SAH  (cytosol)
   Genes: COMT or LRRC51 or TOMT
   Evidence: PMID 4436409 Closed in the default model.

5. MAR09483, EC 3.4.21.59
   2 H2O + kinetensin -> kinetensin 1-3 + kinetensin 4-8 + leucine  (extracellular)
   Genes: TPSD1 or TPSAB1 or TPSB2
   Evidence: PMID 1800960 Closed in the default model.

6. MAR09801, EC 2.7.1.81
   GTP + L-hydroxylysine <-> GDP + 5-Phosphonooxy-L-lysine  (cytosol)
   Genes: HYKK

7. MAR09807, EC 4.2.3.134
   H2O + 5-Phosphonooxy-L-lysine -> 2-aminoadipate 6-semialdehyde + H+ + NH3 + Pi  (cytosol)
   Genes: PHYKPL

8. MAR09556, EC 3.2.1.23
   H2O + lactose-6-phosphate -> lactose + Pi  (extracellular)
   Genes: LCT and GLB1L and GLB1 and TMPPE
   Evidence: PMID 3109378 Closed in the default model.

9. MAR09561
   H2O + retinyl palmitate -> H+ + palmitate + retinol  (extracellular)
   Genes: CLPS
   Evidence: PMID 10769148, 8017323

10. MAR09571, EC 2.3.2.2
   gamma-glutamyl-beta-cyanoalanine + H2O -> glutamate + H+ + L-3-cyanoalanine  (extracellular)
   Genes: GGT5 or GGT1 or GGTLC2 or GGT7 or GGT2P or GGT6 or GGTLC3
   Evidence: PMID 1968061 Closed in the default model.

11. MAR09572, EC 2.3.2.2
   glutamate + 2 H+ + L-3-cyanoalanine -> CO2 + gamma-glutamyl-3-aminopropiononitrile + H2O  (extracellular)
   Genes: GGT5 or GGT1 or GGTLC2 or GGT7 or GGT2P or GGT6 or GGTLC3
   Evidence: PMID 1968061 Closed in the default model.

12. Formation of Alanylalanine (MAR09798), EC 6.3.2.4
   ATP + 2 D-alanine -> ADP + H+ + Pi + D-alanyl-D-alanine  (cytosol) Closed in the default model.

13. Hydrolysis of Alanylalanine (MAR06861)
   H2O + D-alanyl-D-alanine <-> 2 alanine  (cytosol)
   Genes: CNDP2 or CNDP1
   Evidence: PMID 6993048, 4652039, 4919261, 20178671, 12473676

14. MAR09488, EC 2.7.11.19
   2 [phosphorylase B] + 4 ATP -> [phosphorylase A] + 4 ADP  (cytosol)
   Genes: (PHKA1 and PHKB and PHKG1) or PHKA2 or CALM2 or PHKG2 or CALM3 or CALM1

15. MAR09489, EC 3.1.3.17
   [phosphorylase A] + 4 H2O -> 2 [phosphorylase B] + 4 H+ + 4 Pi  (cytosol)

16. MAR09493, EC 2.7.11.18
   MAM00190c + ATP -> [myosin light chain]-phosphate + ADP  (cytosol)
   Genes: MYLK or MYLK2 or OBSL1 or MYLK3 or MYLK4 Closed in the default model.

17. MAR09494, EC 3.1.3.53
   [myosin light chain]-phosphate + H2O -> MAM00190c + H+ + Pi  (cytosol) Closed in the default model.

18. MAR09516, EC 3.1.3.43
   [pyruvate dehydrogenase (acetyl transferring)]-phosphate + H2O -> [pyruvate dehydrogenase (acetyl transferring)] + Pi  (cytosol)
   Genes: PDP1 or PDP2 Closed in the default model.

19. MAR09517, EC 2.7.11.2
   [pyruvate dehydrogenase (acetyl transferring)] + ATP -> [pyruvate dehydrogenase (acetyl transferring)]-phosphate + ADP + H+  (cytosol)
   Genes: PDK4 or PDK2 or PDK3 or PDK1 Closed in the default model.

20. MAR09577, EC 2.7.11.1, 2.7.11.8, 2.7.11.9, 2.7.11.10, 2.7.11.11, 2.7.11.12, 2.7.11.13, 2.7.11.17, 2.7.11.21, 2.7.11.22, 2.7.11.24, 2.7.11.25, 2.7.11.30, 2.7.12.1, 2.7.12.2
   [protein] + ATP -> ADP + phosphoprotein  (cytosol)
   Genes: (TGFBR1 and TGFBR2) or (IKBKB and CHUK) or (TRPM7 and TRPM6) or (CSNK2A2 and CSNK2A1) or (CDK8 and CDK19) or (RAF1 and BRAF) or CAMKK1 or PRKAR2B or MAP3K14 or MAP3K9 or CDKL3 or MARK4 or CDKL5 or CAMK1G or CDK11A or DYRK4 or MAP4K3 or MAP4K5 or CLK1 or PRKCH or VRK2 or MAP2K3 or DAPK2 or TRIO or MAPK9 or EIF2AK2 or CDK14 or CAMK2B or RIOK2 or CDK17 or WNK1 or HIPK2 or PKN2 or MAP2K4 or SLK or PRKCQ or CDK13 or PRKCZ or ROCK1 or MAST4 or MAPK6 or TESK2 or CSNK2A2 or CAMK2A or MAP4K4 or RPS6KA2 or MYO3B or PRKACA or RPS6KA6 or SPEG or MARK2 or STK10 or MAP3K13 or NUAK1 or MARK3 or MAP2K7 or PAK3 or ARAF or MKNK1 or MOK or STK17B or ULK2 or MAP3K4 or MAST2 or EIF2AK1 or NLK or AURKA or MAPKAPK5 or IRAK3 or MAP3K20 or MAP3K1 or MYO3A or SRPK1 or CDC7 or MAST3 or MKNK2 or MAPK1 or CDKL1 or VRK1 or RPS6KA5 or SGK2 or STK4 or CSNK2A1 or PAK5 or RIOK3 or PIM2 or CDK16 or STK24 or MAPK3 or SGK3 or RIPK2 or STK3 or MAP4K1 or DMPK or VRK3 or AURKC or DYRK1B or AKT2 or PRKD2 or MAST1 or CDK6 or PRKAG2 or LIMK1 or TESK1 or MAPK8 or BMPR1A or MAP3K8 or RPS6KB1 or PRKAR1A or MAP2K6 or MAPK10 or HIPK3 or CAMKK2 or MAK or MAPK14 or STK38 or CILK1 or PRP4K or TTK or CERT1 or CLK4 or CSNK1A1 or PRKAR2A or NEK11 or MAPKAPK3 or ACVR2B or NEK4 or ACVR1 or STK16 or PASK or STK25 or PRKD3 or AAK1 or MARK1 or AKT3 or CDK18 or NEK2 or RPS6KA1 or STK11 or SGK1 or NEK6 or NEK9 or MASTL or ACVR2A or CIT or PKN1 or CDK2 or ACVR1C or RIOK1 or GTF2F1 or STK35 or WNK4 or PRKCG or MAP2K2 or DYRK2 or PKMYT1 or EIF2AK4 or RIPK3 or PRKCSH or STK33 or PAK4 or MAP3K10 or PNCK or LATS1 or PRKAB2 or PRKAA1 or DSTYK or DCLK1 or CSNK1G2 or CDK7 or IRAK2 or CAMK1 or ROCK2 or ERN2 or STK26 or TAOK3 or SRPK2 or MAP3K7 or AMHR2 or CDK4 or ACVR1B or NEK3 or RPS6KC1 or CDK9 or PIM1 or RIPK1 or NEK1 or MAP2K5 or PAK6 or CDK15 or PRKG2 or BMPR1B or BMP2K or CDKL2 or ACVRL1 or MAP3K12 or TSSK4 or ULK3 or PDPK1 or MINK1 or CSNK1D or MAPK4 or HUNK or AKT1 or PLK4 or MAP3K6 or PRKACB or DYRK3 or MAP3K21 or CDC42BPA or CAMK2D or PLK2 or MYLK4 or TLK2 or CASK or TAF1 or PSKH2 or CAMK2G or PAK1 or ATM or CHEK1 or TAOK2 or LATS2 or CSNK1G3 or NEK7 or UHMK1 or CAMK4 or STK32B or PRKCA or LRRK1 or TNIK or TTN or CDK20 or MAPK13 or BUB1B or SMG1 or DYRK1A or PINK1 or PSKH1 or KALRN or PKN3 or BRSK1 or TAOK1 or SIK3 or NEK8 or RPS6KA4 or PRKAA2 or TSSK3 or MAPKAPK2 or HIPK1 or STK36 or NUAK2 or PRKCI or SNRK or PRKCD or STK17A or CDK5 or FASTK or PRKACG or WNK2 or MELK or STK32C or ILK or WEE1 or MAPK7 or PRKCB or PLK1 or CDK12 or DAPK3 or ULK4 or MAP4K2 or PBK or MLKL or MAP2K1 or CSNK1G1 or STK32A or BUB1 or MAP3K2 or SIK2 or CDK1 or DCLK2 or PRKCE or CDC42BPG or EIF2AK3 or TP53RK or MOS or OXSR1 or MAP3K11 or PLK3 or BRSK2 or ATR or RPS6KB2 or CLK2 or ULK1 or RPS6KA3 or TSSK6 or ERN1 or GAK or AURKB or CLK3 or CSNK1A1L or PAK2 or MAP3K15 or MAPK15 or LMTK1 or LIMK2 or CAMK1D or RIPK4 or TBK1 or CHEK2 or PRKX or IRAK1 or PRKD1 or SRPK3 or CDK10 or MAPK11 or PRKG1 or BCR or MAPK12 or PRKAR1B or SBK1 or LRRK2 or STK31 or PIK3R4 or WNK3 or DAPK1 or NEK5 or MAP3K5 or IRAK4 or PIM3 or TLK1 or STK39 or CDC42BPB or MAP3K3 or BMPR2 or WHR1 or CSNK2B or CDKL4 or TSSK2 or STK38L or TSSK1B or CSNK1E or WEE2 or CDK11B or CDK3 or PRKDC or IKBKE Closed in the default model.

21. MAR09578, EC 3.1.3.16
   H2O + phosphoprotein -> [protein] + H+ + Pi  (cytosol)
   Genes: (PPP3CA and PPP3R1) or (PPP2R1A and PPP2CA) or (PPP2CB and PPP2R1A and PPP2R2A) or PPP5C or PHLPP2 or CTDP1 or PPP2R3A or PPP2R2C or DUSP13B or DUSP12 or PHLPP1 or SSH1 or PPEF1 or PPM1F or CDKN3 or PPM1A or PPP3CB or DUSP3 or PTPMT1 or DUSP16 or EPM2A or DUSP22 or PPM1G or PPP6C or PPP1R3C or DUSP1 or DUSP4 or PPP3CC or RPAP2 or STYXL1 or DUSP9 or PPP1R1B or ILKAP or DUSP26 or PPP1R1A or PPP2R1B or PPM1B or DUSP5 or DUSP6 or SSH2 or DUSP10 or DUSP11 or CTDSP1 or CTDSPL or DUSP15 or PPP4C or PPP1R3A or PPEF2 or PPP2R2B or DUSP2 or DUSP23 or SSU72 or DUSP19 or PPM1K or DUSP7 or PPM1M or UBLCP1 or DUSP18 or PPP2R3B or PPM1D or PPP1CA or SSH3 or PPM1E or CTDSP2 or PPP1R2 or DUSP8 or PPP1CC or PPP3R2 or DUSP28 or DUSP29 or DUSP21 or STYXL2 or PPP1CB or PGAM5 or DUSP14 Closed in the default model.